Cell wall biosynthesis in Staphylococcus aureus subsp aureus Mu50 omega
Subsystem of AGORA2 Staphylococcus aureus subsp aureus Mu50 omega, a genome-scale metabolic model of Staphylococcus aureus subsp aureus Mu50 omega, version 2.01. It holds 74 reactions and 32 genes.

1. CDP-glycerol polyglycerophosphate glycerophosphotransferase (CDPGLYCGPT)
   N-Acetyl-beta-D-mannosaminyl-1,4-N-acetyl-D- glucosaminyldiphosphoundecaprenol + 45 CDPglycerol <=> 45 CMP + 45 H+ + Prenol-45n teichoic acid  (cytosol)
   Genes: C59_RS03420 and unknown gene
   MetaNetX MNXR28650

2. D-alanine-polyphosphoribitol ligase (ALAPGPL)
   45 D-alanine + 45 ATP + Prenol-45n teichoic acid => 45 AMP + 45 H2O + 45 Diphosphate + Prenol-45n teichoic acid-alanine substituted  (cytosol)
   Genes: C59_RS05000 and C59_RS05005 and C59_RS05010 and C59_RS05015
   MetaNetX MNXR28649

3. Teichoic acid D-alanine substituted export (TECAAE)
   Peptidoglycan polymer (n-1 subunits) + Prenol-45n teichoic acid-alanine substituted <=> glycerol teichoic acid (n=45), linked, D-ala substituted + Undecaprenyl phosphate  (cytosol)
   Genes: (C59_RS03410 or C59_RS10275) and (C59_RS03415 or C59_RS10270)
   MetaNetX MNXR28654

4. UDP-N-acetylglucosamine:undecaprenylphosphate N-acetylglucosamine -1-phosphate transferase (ACGAMT), EC 2.7.8.33
   UDP-N-acetyl-alpha-D-glucosamine(2-) + Undecaprenyl phosphate => UMP + Undecaprenyl diphospho N-acetyl-glucosamine  (cytosol)
   Genes: C59_RS04000
   MetaNetX MNXR81467

5. Minor teichoic acid synthesis (n=30) (TECA4S)
   H2O + 30 UDP-N-acetyl-D-galactosamine(2-) + 30 UDPglucose <=> minor teichoic acid (acetylgalactosamine glucose phosphate, n=30) + 30 UDP + 30 UMP  (cytosol)
   MetaNetX MNXR84311

6. teichuronic acid n=45 unlinked GalNAc-GlcA repeated (TEICH45)
   45 UDP-N-acetyl-D-galactosamine(2-) + 45 UDP-D-glucuronate <=> 45 H+ + teichuronic acid (GlcA + GalNac, 45 repeating unit) + 45 UDP + 45 UMP  (cytosol)
   Genes: C59_RS00670 and unknown genes
   MetaNetX MNXR67395

7. phospho-N-acetylmuramoyl-pentapeptide-transferase (gamma-glutamate) (PAPPT2), EC 2.7.8.13
   UDP-N-acetylmuramoyl-L-alanyl-gamma-D-glutamyl-L-lysyl-D-alanyl-D-alanine + Undecaprenyl phosphate => Undecaprenyl-diphospho-N-acetylmuramoyl-L-alanyl-gamma-D-glutamyl-L-lysyl-D-alanyl-D-alanine + UMP  (cytosol)
   Genes: C59_RS06340
   MetaNetX MNXR55822

8. UDP-N-acetylglucosamine-N-acetylmuramyl-(pentapeptide)pyrophosphoryl-undecaprenol N-acetylglucosamine transferase (UAGPT2), EC 2.4.1.227
   Undecaprenyl-diphospho-N-acetylmuramoyl-L-alanyl-gamma-D-glutamyl-L-lysyl-D-alanyl-D-alanine + UDP-N-acetyl-alpha-D-glucosamine(2-) => H+ + Undecaprenyl-diphospho-N-acetylmuramoyl-(N-acetylglucosamine)-L-alanyl-gamma-D-glutamyl-L-lysyl-D-alanyl-D-alanine + UDP  (cytosol)
   Genes: C59_RS07615
   MetaNetX MNXR55984

9. glutamine synthetase (uaaGgla) (GLNSP2), EC 6.3.1.2
   ATP + Ammonium + Undecaprenyl-diphospho-N-acetylmuramoyl-(N-acetylglucosamine)-L-alanyl-gamma-D-glutamyl-L-lysyl-D-alanyl-D-alanine => ADP + H+ + phosphate + Undecaprenyl-diphospho-N-acetylmuramoyl-(N-acetylglucosamine)-L-alanyl-D-isoglutaminyl-L-lysyl-D-alanyl-D-alanine  (cytosol)
   Genes: C59_RS06990
   MetaNetX MNXR83020

10. phospho-N-acetylmuramoyl-pentapeptide-transferase (meso-2,6-diaminopimelate) (PAPPT3), EC 2.7.8.13
   Undecaprenyl phosphate + UDP-N-acetylmuramoyl-L-alanyl-D-glutamyl-meso-2,6-diaminopimeloyl-D-alanyl-D-alanine => Undecaprenyl-diphospho-N-acetylmuramoyl-L-alanyl-D-glutamyl-meso-2,6-diaminopimeloyl-D-alanyl-D-alanine + UMP  (cytosol)
   Genes: C59_RS06340
   MetaNetX MNXR4101

11. UDP-N-acetylglucosamine-N-acetylmuramyl-(pentapeptide)pyrophosphoryl-undecaprenol N-acetylglucosamine transferase (UAGPT3), EC 2.4.1.227
   UDP-N-acetyl-alpha-D-glucosamine(2-) + Undecaprenyl-diphospho-N-acetylmuramoyl-L-alanyl-D-glutamyl-meso-2,6-diaminopimeloyl-D-alanyl-D-alanine => H+ + Undecaprenyl-diphospho-N-acetylmuramoyl-(N-acetylglucosamine)-L-ala-D-glu-meso-2,6-diaminopimeloyl-D-ala-D-ala + UDP  (cytosol)
   Genes: C59_RS07615
   MetaNetX MNXR55985

12. glutamine synthetase (uaagmda) (GLNSP3), EC 6.3.1.2
   ATP + Ammonium + Undecaprenyl-diphospho-N-acetylmuramoyl-(N-acetylglucosamine)-L-ala-D-glu-meso-2,6-diaminopimeloyl-D-ala-D-ala => ADP + H+ + phosphate + Undecaprenyl-diphospho-N-acetylmuramoyl-(N-acetylglucosamine)-L-alanyl-D-glutaminyl-meso-2,6-diaminopimeloyl-D-alanyl-D-alanine  (cytosol)
   Genes: C59_RS06990
   MetaNetX MNXR83021

13. Peptidoglycan subunit synthesis (PEPGLY)
   Peptidoglycan polymer (n-1 subunits) + H+ + Undecaprenyl-diphospho-N-acetylmuramoyl-(N-acetylglucosamine)-L-ala-D-glu-meso-2,6-diaminopimeloyl-D-ala-D-ala => Peptidoglycan polymer (n subunits) + CO2 + Undecaprenyl diphosphate  (cytosol)
   Genes: C59_RS07790 or C59_RS09290
   MetaNetX MNXR67415

14. undecaprenyl-diphosphatase (UDCPDP), EC 3.6.1.27
   H2O + Undecaprenyl diphosphate => H+ + phosphate + Undecaprenyl phosphate  (cytosol)
   Genes: C59_RS03650
   MetaNetX MNXR55989

15. Teichoic acid glucose substituted export (TECAGE)
   Peptidoglycan polymer (n-1 subunits) + Prenol-45n teichoic acid-glucose substituted <=> glycerol teichoic acid (n=45), linked, glucose substituted + Undecaprenyl phosphate  (cytosol)
   Genes: (C59_RS03410 or C59_RS10275) and (C59_RS10270 or C59_RS03415)
   MetaNetX MNXR28653

16. Teichoic acid unsubstituted export (TECAUE)
   Peptidoglycan polymer (n-1 subunits) + Prenol-45n teichoic acid <=> glycerol teichoic acid (n=45), linked, unsubstituted + Undecaprenyl phosphate  (cytosol)
   Genes: (C59_RS03415 or C59_RS10270) and (C59_RS03410 or C59_RS10275)
   MetaNetX MNXR28652

17. Polyglycerol-phosphate alpha-glucosyltransferase (PGPGT)
   Prenol-45n teichoic acid + 45 UDPglucose <=> 45 H+ + Prenol-45n teichoic acid-glucose substituted + 45 UDP  (cytosol)
   Genes: C59_RS15190 or C59_RS03040 or C59_RS03045
   MetaNetX MNXR80491

18. glucosamine-1-phosphate N-acetyltransferase (G1PACT), EC 2.3.1.157
   Acetyl-CoA + D-Glucosamine 1-phosphate => N-Acetyl-D-glucosamine 1-phosphate + CoA + H+  (cytosol)
   Genes: 585891.3.503_5_4.peg
   MetaNetX MNXR2417

19. glutamine synthetase (uaaAgld) (GLNSP1), EC 6.3.1.2
   ATP + Ammonium + Undecaprenyl-diphospho-N-acetylmuramoyl-(N-acetylglucosamine)-L-alanyl-D-glutamyl-L-lysyl-D-alanyl-D-alanine => ADP + H+ + phosphate + Undecaprenyl-diphospho-N-acetylmuramoyl-(N-acetylglucosamine)-L-alanyl-D-glutaminyl-L-lysyl-D-alanyl-D-alanine  (cytosol)
   Genes: C59_RS06990
   MetaNetX MNXR83019

20. Hexadecanoyl(palmitoyl)-glycerol-3-phosphate O-acyltransferase (HDG3PACT)
   Glycerol 3-phosphate + fa6coa,Iso-C16:0 CoA Isohexadecanoyl-CoA <=> 1-hexadecanoyl-sn-glycerol 3-phosphate + CoA  (cytosol)
   Genes: C59_RS07260 and C59_RS06575
   MetaNetX MNXR80496

21. isoheptadecanoyl-UDP-glucosyltransferase (monoglucosyl) (IHDUDPMG)
   1,2-Diisoheptadecanoyl-sn-glycerol + UDPglucose <=> H+ + Monoglucosyl-1,2 diisoheptadecanoylglycerol + UDP  (cytosol)
   Genes: C59_RS05415
   MetaNetX MNXR80528

22. isoheptadecanoyl-UDP-glucosyltransferase (diglucosyl) (IHDUDPG)
   Monoglucosyl-1,2 diisoheptadecanoylglycerol + UDPglucose <=> Diglucosyl-1,2 diisoheptadecanoylglycerol + H+ + UDP  (cytosol)
   Genes: C59_RS05415
   MetaNetX MNXR80519

23. isoheptadecanoyl-lipoteichoic acid synthesis (n=24), linked, unsubstituted (TECA1SI17), EC 2.7.8.12
   24 CDPglycerol + Diglucosyl-1,2 diisoheptadecanoylglycerol <=> 24 CMP + 24 H+ + Isoheptadecanoyllipoteichoic acid (n=24), linked, unsubstituted  (cytosol)
   MetaNetX MNXR28749

24. Isoheptadecanoyl-lipoteichoic acid synthesis n=24 linked glucose substituted (TECA2SI17)
   Isoheptadecanoyllipoteichoic acid (n=24), linked, unsubstituted + 24 UDPglucose <=> 24 H+ + Isoheptadecanoyllipoteichoic acid (n=24), linked, glucose substituted + 24 UDP  (cytosol)
   Genes: C59_RS03040 or C59_RS15190 or C59_RS03045
   MetaNetX MNXR80537

25. Isoheptadecanoyl-lipoteichoic acid synthesis n=24 unlinked D-alanine substituted (TECA3SI17)
   24 D-alanine + 24 ATP + Isoheptadecanoyllipoteichoic acid (n=24), linked, unsubstituted => 24 AMP + 24 H2O + Isoheptadecanoyllipoteichoic acid (n=24), linked, D-alanine substituted + 24 Diphosphate  (cytosol)
   Genes: C59_RS05015
   MetaNetX MNXR28776

26. isoheptadecanoyl-lipoteichoic acid synthesis (n=24), linked, N-acetylglucosamine substituted (TECA5SI17), EC 2.7.8.-
   Isoheptadecanoyllipoteichoic acid (n=24), linked, unsubstituted + 24 UDP-N-acetyl-alpha-D-glucosamine(2-) <=> 24 H+ + Isoheptadecanoyllipoteichoic acid (n=24), linked, N-acetyl-D-glucosamine + 24 UDP  (cytosol)
   Genes: C59_RS04000
   MetaNetX MNXR67457

27. isopentadecanoyl-UDP-glucosyltransferase (monoglucosyl) (IPDUDPMG)
   1,2-Diisopentadecanoyl-sn-glycerol + UDPglucose <=> H+ + Monoglucosyl-1,2 diisopentadecanoylglycerol + UDP  (cytosol)
   Genes: C59_RS05415
   MetaNetX MNXR80531

28. isopentadecanoyl-UDP-glucosyltransferase (diglucosyl) (IPDUDPG)
   Monoglucosyl-1,2 diisopentadecanoylglycerol + UDPglucose <=> Diglucosyl-1,2 diisopentadecanoylglycerol + H+ + UDP  (cytosol)
   Genes: C59_RS05415
   MetaNetX MNXR80522

29. isotetradecanoyl-UDP-glucosyltransferase (monoglucosyl) (ITDUDPMG)
   1,2-Diisotetradecanoyl-sn-glycerol + UDPglucose <=> H+ + Monoglucosyl-1,2 diisotetradecanoylglycerol + UDP  (cytosol)
   Genes: C59_RS05415
   MetaNetX MNXR80530

30. isotetradecanoyl-UDP-glucosyltransferase (diglucosyl) (ITDUDPG)
   Monoglucosyl-1,2 diisotetradecanoylglycerol + UDPglucose <=> Diglucosyl-1,2 diisotetradecanoylglycerol + H+ + UDP  (cytosol)
   Genes: C59_RS05415
   MetaNetX MNXR80521

31. isohexadecanoyl-UDP-glucosyltransferase (monoglucosyl) (IXDUDPMG)
   1,2-Diisohexadecanoyl-sn-glycerol + UDPglucose <=> H+ + Monoglucosyl-1,2 diisohexadecanoylglycerol + UDP  (cytosol)
   Genes: C59_RS05415
   MetaNetX MNXR80533

32. isohexadecanoyl-UDP-glucosyltransferase (diglucosyl) (IXDUDPG)
   Monoglucosyl-1,2 diisohexadecanoylglycerol + UDPglucose <=> Diglucosyl-1,2 diisohexadecanoylglycerol + H+ + UDP  (cytosol)
   Genes: C59_RS05415
   MetaNetX MNXR80524

33. Myristoyl-UDP-glucosyltransferase monoglucosyl (MUDPMGT)
   1,2-Diacyl-sn-glycerol (ditetradecanoyl, n-C14:0) + UDPglucose <=> H+ + Monoglucosyl-1,2 dimyristoylglycerol + UDP  (cytosol)
   Genes: C59_RS05415
   MetaNetX MNXR80526

34. Myristoyl-UDP-glucosyltransferase diglucosyl (MUDPDGT)
   Monoglucosyl-1,2 dimyristoylglycerol + UDPglucose <=> Diglucosyl-1,2 dimyristoylglycerol + H+ + UDP  (cytosol)
   Genes: C59_RS05415
   MetaNetX MNXR80517

35. phosphoglucosamine mutase (PGAMT), EC 5.4.2.10
   D-Glucosamine 1-phosphate <=> D-Glucosamine 6-phosphate  (cytosol)
   Genes: 585891.3.2231_3.peg or 585891.3.2572_3.peg
   MetaNetX MNXR4183

36. Palmitoyl-UDP-glucosyltransferase monoglucosyl (PUDPMGT)
   1,2-Diacyl-sn-glycerol (dihexadecanoyl, n-C16:0) + UDPglucose <=> H+ + Monoglucosyl-1,2 dipalmitoylglycerol + UDP  (cytosol)
   Genes: C59_RS05415
   MetaNetX MNXR80525

37. Palmitoyl-UDP-glucosyltransferase diglucosyl (PUDPDGT)
   Monoglucosyl-1,2 dipalmitoylglycerol + UDPglucose <=> Diglucosyl-1,2 dipalmitoylglycerol + H+ + UDP  (cytosol)
   Genes: C59_RS05415
   MetaNetX MNXR80516

38. Stearoyl-glycerol-3-phosphate O-acyltransferase (SGAT)
   Glycerol 3-phosphate + Stearoyl-CoA (n-C18:0CoA) => 1-octadecanoyl-sn-glycerol 3-phosphate + CoA  (cytosol)
   Genes: C59_RS06575 and C59_RS07260
   MetaNetX MNXR92341

39. Stearoyl-UDP-glucosyltransferase monoglucosyl (SUDPMGT)
   1,2-Diacyl-sn-glycerol (dioctadecanoyl, n-C18:0) + UDPglucose => H+ + Monoglucosyl-1,2 distearoylglycerol + UDP  (cytosol)
   Genes: C59_RS05415
   MetaNetX MNXR94335

40. Stearoyl-UDP-glucosyltransferase diglucosyl (SUDPDGT)
   Monoglucosyl-1,2 distearoylglycerol + UDPglucose => Diglucosyl-1,2 distearoylglycerol + H+ + UDP  (cytosol)
   Genes: C59_RS05415
   MetaNetX MNXR80518

41. stearoyl-lipoteichoic acid synthesis (n=24), linked, unsubstituted (TECA1S180), EC 2.7.8.12
   24 CDPglycerol + Diglucosyl-1,2 distearoylglycerol <=> 24 CMP + 24 H+ + Stearoyllipoteichoic acid (n=24), linked, unsubstituted  (cytosol)
   MetaNetX MNXR28748

42. Stearoyl-lipoteichoic acsd synthesis n=24 linked glucose substituted (TECA2S180)
   Stearoyllipoteichoic acid (n=24), linked, unsubstituted + 24 UDPglucose <=> 24 H+ + Stearoyllipoteichoic acid (n=24), linked, glucose substituted + 24 UDP  (cytosol)
   Genes: C59_RS03040 or C59_RS15190 or C59_RS03045
   MetaNetX MNXR80536

43. Stearoyl-lipoteichoic acid synthesis n=24 unlinked D-alanine substituted (TECA3S180)
   24 D-alanine + 24 ATP + Stearoyllipoteichoic acid (n=24), linked, unsubstituted => 24 AMP + 24 H2O + 24 Diphosphate + Stearoyllipoteichoic acid (n=24), linked, D-alanine substituted  (cytosol)
   Genes: C59_RS05015
   MetaNetX MNXR28775

44. stearoyl-lipoteichoic acid synthesis (n=24), linked, N-acetylglucosamine substituted (TECA5S180), EC 2.7.8.-
   Stearoyllipoteichoic acid (n=24), linked, unsubstituted + 24 UDP-N-acetyl-alpha-D-glucosamine(2-) <=> 24 H+ + Stearoyllipoteichoic acid (n=24), linked, N-acetyl-D-glucosamine + 24 UDP  (cytosol)
   Genes: C59_RS04000
   MetaNetX MNXR67456

45. Tetradecanoyl-CoA(myristoyl)-glycerol-3-phosphate O-acyltransferase (TDG3PACT)
   Glycerol 3-phosphate + Tetradecanoyl-CoA (n-C14:0CoA) <=> 1-tetradecanoyl-sn-glycerol 3-phosphate + CoA  (cytosol)
   Genes: C59_RS07260 and C59_RS06575
   MetaNetX MNXR28660

46. anteisoheptadecanoyl-lipoteichoic acid synthesis (n=24), linked, unsubstituted (TECA1SAI17), EC 2.7.8.12
   24 CDPglycerol + Diglucosyl-1,2 dianteisoheptadecanoylglycerol <=> Anteisoheptadecanoyllipoteichoic acid (n=24), linked, unsubstituted + 24 CMP + 24 H+  (cytosol)
   MetaNetX MNXR28750

47. Anteisoheptadecanoyl-lipoteichoic acid synthesis n=24 linked glucose substituted (TECA2SAI17)
   Anteisoheptadecanoyllipoteichoic acid (n=24), linked, unsubstituted + 24 UDPglucose <=> Anteisoheptadecanoyllipoteichoic acid (n=24), linked, glucose substituted + 24 H+ + 24 UDP  (cytosol)
   Genes: C59_RS03045 or C59_RS15190 or C59_RS03040
   MetaNetX MNXR80538

48. Anteisoheptadecanoyl-lipoteichoic acid synthesis n=24 unlinked D-alanine substituted (TECA3SAI17)
   Anteisoheptadecanoyllipoteichoic acid (n=24), linked, unsubstituted + 24 D-alanine + 24 ATP => Anteisoheptadecanoyllipoteichoic acid (n=24), linked, D-alanine substituted + 24 AMP + 24 H2O + 24 Diphosphate  (cytosol)
   Genes: C59_RS05015
   MetaNetX MNXR28777

49. anteisoheptadecanoyl-lipoteichoic acid synthesis (n=24), linked, N-acetylglucosamine substituted (TECA5SAI17), EC 2.7.8.-
   Anteisoheptadecanoyllipoteichoic acid (n=24), linked, unsubstituted + 24 UDP-N-acetyl-alpha-D-glucosamine(2-) <=> Anteisoheptadecanoyllipoteichoic acid (n=24), linked, N-acetyl-D-glucosamine + 24 H+ + 24 UDP  (cytosol)
   Genes: C59_RS04000
   MetaNetX MNXR67458

50. Myristoyl-lipoteichoic acid synthesis n=24 linked glucose substituted (TECA2S140)
   Myristoyllipoteichoic acid (n=24), linked, unsubstituted + 24 UDPglucose <=> 24 H+ + Myristoyllipoteichoic acid (n=24), linked, glucose substituted + 24 UDP  (cytosol)
   Genes: C59_RS03045 or C59_RS15190 or C59_RS03040
   MetaNetX MNXR80535

51. Palmitoyl-lipoteichoic acid synthesis n=24 linked glucose substituted (TECA2S160)
   Palmitoyllipoteichoic acid (n=24), linked, unsubstituted + 24 UDPglucose <=> 24 H+ + Palmitoyllipoteichoic acid (n=24), linked, glucose substituted + 24 UDP  (cytosol)
   Genes: C59_RS15190 or C59_RS03040 or C59_RS03045
   MetaNetX MNXR80534

52. Anteisopentadecanoyl-lipoteichoic acid synthesis n=24 linked glucose substituted (TECA2SAI15)
   Anteisopentadecanoyllipoteichoic acid (n=24), linked, unsubstituted + 24 UDPglucose <=> Anteisopentadecanoyllipoteichoic acid (n=24), linked, glucose substituted + 24 H+ + 24 UDP  (cytosol)
   Genes: C59_RS03045 or C59_RS15190 or C59_RS03040
   MetaNetX MNXR80541

53. Isotetradecanoyl-lipoteichoic acid synthesis n=24 linked glucose substituted (TECA2SI14)
   Isotetradecanoyllipoteichoic acid (n=24), linked, unsubstituted + 24 UDPglucose <=> 24 H+ + Isotetradecanoyllipoteichoic acid (n=24), linked, glucose substituted + 24 UDP  (cytosol)
   Genes: C59_RS15190 or C59_RS03040 or C59_RS03045
   MetaNetX MNXR80539

54. Isopentadecanoyl-lipoteichoic acid synthesis n=24 linked glucose substituted (TECA2SI15)
   Isopentadecanoyllipoteichoic acid (n=24), linked, unsubstituted + 24 UDPglucose <=> 24 H+ + Isopentadecanoyllipoteichoic acid (n=24), linked, glucose substituted + 24 UDP  (cytosol)
   Genes: C59_RS03045 or C59_RS15190 or C59_RS03040
   MetaNetX MNXR80540

55. Isohexadecanoyl-lipoteichoic acid synthesis n=24 linked glucose substituted (TECA2SI16)
   Isohexadecanoyllipoteichoic acid (n=24), linked, unsubstituted + 24 UDPglucose <=> 24 H+ + Isohexadecanoyllipoteichoic acid (n=24), linked, glucose substituted + 24 UDP  (cytosol)
   Genes: C59_RS03045 or C59_RS03040 or C59_RS15190
   MetaNetX MNXR80542

56. Myristoyl-lipoteichoic acid synthesis n=24 unlinked D-alanine substituted (TECA3S140)
   24 D-alanine + 24 ATP + Myristoyllipoteichoic acid (n=24), linked, unsubstituted => 24 AMP + 24 H2O + Myristoyllipoteichoic acid (n=24), linked, D-alanine substituted + 24 Diphosphate  (cytosol)
   Genes: C59_RS05015
   MetaNetX MNXR94336

57. Palmitoyl-lipoteichoic acid synthesis n=24 unlinked D-alanine substituted (TECA3S160)
   24 D-alanine + 24 ATP + Palmitoyllipoteichoic acid (n=24), linked, unsubstituted => 24 AMP + 24 H2O + Palmitoyllipoteichoic acid (n=24), linked, D-alanine substituted + 24 Diphosphate  (cytosol)
   Genes: C59_RS05015
   MetaNetX MNXR28773

58. Anteisopentadecanoyl-lipoteichoic acid synthesis n=24 unlinked D-alanine substituted (TECA3SAI15)
   Anteisopentadecanoyllipoteichoic acid (n=24), linked, unsubstituted + 24 D-alanine + 24 ATP => Anteisopentadecanoyllipoteichoic acid (n=24), linked, D-alanine substituted + 24 AMP + 24 H2O + 24 Diphosphate  (cytosol)
   Genes: C59_RS05015
   MetaNetX MNXR80543

59. Isotetradecanoyl-lipoteichoic acid synthesis n=24 unlinked D-alanine substituted (TECA3SI14)
   24 D-alanine + 24 ATP + Isotetradecanoyllipoteichoic acid (n=24), linked, unsubstituted => 24 AMP + 24 H2O + Isotetradecanoyllipoteichoic acid (n=24), linked, D-alanine substituted + 24 Diphosphate  (cytosol)
   Genes: C59_RS05015
   MetaNetX MNXR28778

60. Isopentadecanoyl-lipoteichoic acid synthesis n=24 unlinked D-alanine substituted (TECA3SI15)
   24 D-alanine + 24 ATP + Isopentadecanoyllipoteichoic acid (n=24), linked, unsubstituted => 24 AMP + 24 H2O + Isopentadecanoyllipoteichoic acid (n=24), linked, D-alanine substituted + 24 Diphosphate  (cytosol)
   Genes: C59_RS05015
   MetaNetX MNXR28779

61. Isohexadecanoyl-lipoteichoic acid synthesis n=24 unlinked D-alanine substituted (TECA3SI16)
   24 D-alanine + 24 ATP + Isohexadecanoyllipoteichoic acid (n=24), linked, unsubstituted => 24 AMP + 24 H2O + Isohexadecanoyllipoteichoic acid (n=24), linked, D-alanine substituted + 24 Diphosphate  (cytosol)
   Genes: C59_RS05015
   MetaNetX MNXR28781

62. myristoyl-lipoteichoic acid synthesis (n=24), linked, N-acetylglucosamine substituted (TECA5S140), EC 2.7.8.-
   Myristoyllipoteichoic acid (n=24), linked, unsubstituted + 24 UDP-N-acetyl-alpha-D-glucosamine(2-) <=> 24 H+ + Myristoyllipoteichoic acid (n=24), linked, N-acetyl-D-glucosamine + 24 UDP  (cytosol)
   Genes: C59_RS04000
   MetaNetX MNXR67455

63. palmitoyl-lipoteichoic acid synthesis (n=24), linked, N-acetylglucosamine substituted (TECA5S160), EC 2.7.8.-
   Palmitoyllipoteichoic acid (n=24), linked, unsubstituted + 24 UDP-N-acetyl-alpha-D-glucosamine(2-) <=> 24 H+ + Palmitoyllipoteichoic acid (n=24), linked, N-acetyl-D-glucosamine + 24 UDP  (cytosol)
   Genes: C59_RS04000
   MetaNetX MNXR67454

64. anteisopentadecanoyl-lipoteichoic acid synthesis (n=24), linked, N-acetylglucosamine substituted (TECA5SAI15), EC 2.7.8.-
   Anteisopentadecanoyllipoteichoic acid (n=24), linked, unsubstituted + 24 UDP-N-acetyl-alpha-D-glucosamine(2-) <=> Anteisopentadecanoyllipoteichoic acid (n=24), linked, N-acetyl-D-glucosamine + 24 H+ + 24 UDP  (cytosol)
   Genes: C59_RS04000
   MetaNetX MNXR67461

65. isotetradecanoyl-lipoteichoic acid synthesis (n=24), linked, N-acetylglucosamine substituted (TECA5SI14), EC 2.7.8.-
   Isotetradecanoyllipoteichoic acid (n=24), linked, unsubstituted + 24 UDP-N-acetyl-alpha-D-glucosamine(2-) <=> 24 H+ + Isotetradecanoyllipoteichoic acid (n=24), linked, N-acetyl-D-glucosamine + 24 UDP  (cytosol)
   Genes: C59_RS04000
   MetaNetX MNXR67459

66. isopentadecanoyl-lipoteichoic acid synthesis (n=24), linked, N-acetylglucosamine substituted (TECA5SI15), EC 2.7.8.-
   Isopentadecanoyllipoteichoic acid (n=24), linked, unsubstituted + 24 UDP-N-acetyl-alpha-D-glucosamine(2-) <=> 24 H+ + Isopentadecanoyllipoteichoic acid (n=24), linked, N-acetyl-D-glucosamine + 24 UDP  (cytosol)
   Genes: C59_RS04000
   MetaNetX MNXR67460

67. isohexadecanoyl-lipoteichoic acid synthesis (n=24), linked, N-acetylglucosamine substituted (TECA5SI16), EC 2.7.8.-
   Isohexadecanoyllipoteichoic acid (n=24), linked, unsubstituted + 24 UDP-N-acetyl-alpha-D-glucosamine(2-) <=> 24 H+ + Isohexadecanoyllipoteichoic acid (n=24), linked, N-acetyl-D-glucosamine + 24 UDP  (cytosol)
   Genes: C59_RS04000
   MetaNetX MNXR67462

68. UDP-N-acetylenolpyruvoylglucosamine reductase (UAPGR), EC 1.1.1.158
   H+ + NADPH + UDP-N-acetyl-3-O-(1-carboxyvinyl)-D-glucosamine => NADP+ + UDP-N-acetylmuramate  (cytosol)
   Genes: C59_RS03955
   MetaNetX MNXR55988

69. UDP-N-acetylmuramoyl-L-alanine synthetase (UAMAS), EC 6.3.2.8
   L-alanine + ATP + UDP-N-acetylmuramate => ADP + H+ + phosphate + UDP-N-acetylmuramoyl-L-alanine  (cytosol)
   Genes: C59_RS09360
   MetaNetX MNXR55986

70. UDP-N-acetylmuramoyl-L-alanyl-D-glutamate synthetase (UAMAGS), EC 6.3.2.9
   ATP + D-Glutamate + UDP-N-acetylmuramoyl-L-alanine => ADP + H+ + phosphate + UDP-N-acetylmuramoyl-L-alanyl-D-glutamate  (cytosol)
   Genes: C59_RS06345
   MetaNetX MNXR5205

71. UDP-N-acetylmuramoyl-L-alanyl-D-glutamyl-meso-2,6-diaminopimelate synthetase (UAAGDS), EC 6.3.2.13
   meso-2,6-Diaminoheptanedioate + ATP + UDP-N-acetylmuramoyl-L-alanyl-D-glutamate => ADP + H+ + phosphate + UDP-N-acetylmuramoyl-L-alanyl-D-gamma-glutamyl-meso-2,6-diaminopimelate  (cytosol)
   MetaNetX MNXR5186

72. UDP-N-acetylmuramoyl-L-alanyl-D-glutamyl-meso-2,6-diaminopimeloyl-D-alanyl-D-alanine synthetase (UGMDDS), EC 6.3.2.15
   D-Alanyl-D-alanine + ATP + UDP-N-acetylmuramoyl-L-alanyl-D-gamma-glutamyl-meso-2,6-diaminopimelate => ADP + H+ + phosphate + UDP-N-acetylmuramoyl-L-alanyl-D-glutamyl-meso-2,6-diaminopimeloyl-D-alanyl-D-alanine  (cytosol)
   MetaNetX MNXR5251

73. Undecaprenyl diphosphate synthase (UDCPDPS), EC 2.5.1.31
   Farnesyl diphosphate + 8 Isopentenyl diphosphate => 8 Diphosphate + Undecaprenyl diphosphate  (cytosol)
   Genes: C59_RS06750
   MetaNetX MNXR55990

74. URFGTT, EC 2.1.1.-
   2-Octaprenyl-6-methoxy-1,4-benzoquinone + S-Adenosyl-L-methionine => 2-Octaprenyl-3-methyl-6-methoxy-1,4-benzoquinone + S-Adenosyl-L-homocysteine + H+  (cytosol)
   Genes: 585891.3.1511_13.peg or 585891.3.270_13.peg
   MetaNetX MNXR56039

Genes: C59_RS04000, C59_RS05000, C59_RS05005, C59_RS05010, C59_RS05015, C59_RS03420, 585891.3.503_5_4.peg, C59_RS06990, C59_RS07260, C59_RS06575, C59_RS05415, C59_RS06340, C59_RS07790, C59_RS09290, 585891.3.2231_3.peg, 585891.3.2572_3.peg, C59_RS15190, C59_RS03040, C59_RS03045, C59_RS03410, C59_RS10275, C59_RS03415, C59_RS10270, C59_RS00670, C59_RS07615, C59_RS06345, C59_RS09360, C59_RS03955, C59_RS03650, C59_RS06750, 585891.3.1511_13.peg, 585891.3.270_13.peg